One subsystem of halo_metacycmodel_100 (Halo-GEM), a genome-scale metabolic model of an organism that the file does not name: 4 reactions and 3 genes.

- adenosine + phosphate <=> adenine + alpha-D-ribose-1-phosphate in the system. adenosine phosphorylase (EC 2.4.2.1), encoded by TD01GL000923.
- inosine + phosphate <=> hypoxanthine + alpha-D-ribose-1-phosphate in the system. inosine phosphorylase (EC 2.4.2.1), encoded by TD01GL000923. PMID 11337031.
- hypoxanthine + 5-phospho-alpha-D-ribose 1-diphosphate => IMP + diphosphate in the system. hypoxanthine phosphoribosyltransferase (EC 2.4.2.8), encoded by TD01GL001667.
- adenosine + H+ + H2O => ammonium + inosine in the system. adenosine deaminase (EC 3.5.4.4), encoded by TD01GL001707.

Subsystem: adenine and adenosine salvage III